PlantCoreMetabolism v1.3.0 (cropsinsilico/tissue-specific-FBA-models), a genome-scale metabolic model of an organism or community that the file does not name: subsystems with one or two reactions (part 2 of 2)

Cholinebiosynthesis
- S-ADENOSYLMETHIONINE + 0.87 PHOSPHORYL-ETHANOLAMINE + 0.13 PHOSPHORYL-ETHANOLAMINE => 0.12 CPD-406 + 0.88 CPD-406 + ADENOSYL-HOMO-CYS + 0.01 H+ in the cytoplasm. 2.1.1.103-RXN, encoded by Glyma.13G124400 or Glyma.18G034800 or Glyma.11G222800 or Glyma.19G165700 or Glyma.07G102700 or Glyma.02G250400 or Glyma.10G006100 or Glyma.10G037900 or Glyma.05G246500 or Glyma.03G164300 or Glyma.02G002900 or Glyma.20G209000 or Glyma.18G299900 or Glyma.10G181400 or Glyma.02G052000 or Glyma.08G048600 or Glyma.14G066200.

glycolateandglyoxylatedegradationI
- 0.9 ATP + 0.1 aATP + Glycerate => 3-Phosphoglycerate + 0.2 aADP + 0.9 H+ + 0.8 ADP in the plastid. GLY3KIN-RXN:Glycerate kinase (EC 2.7.1.31), encoded by Glyma.15G012500 or Glyma.13G361400.

andglyoxylatebypass
- NAD + Pyruvate + CO-A => ACETYL-COA + CARBON-DIOXIDE + NADH in the plastid. PYRUVDEH-RXN:NIL (EC 1.2.1.-), no gene assigned.
- NAD + CO-A + Pyruvate => ACETYL-COA + NADH + CARBON-DIOXIDE in the mitochondrion. PYRUVDEH-RXN:NIL (EC 1.2.1.-), no gene assigned.

TCA cycle I (prokaryotic)
- NAD + Pyruvate + CO-A => ACETYL-COA + CARBON-DIOXIDE + NADH in the plastid. PYRUVDEH-RXN:NIL (EC 1.2.1.-), no gene assigned.
- NAD + CO-A + Pyruvate => ACETYL-COA + NADH + CARBON-DIOXIDE in the mitochondrion. PYRUVDEH-RXN:NIL (EC 1.2.1.-), no gene assigned.

pyruvatedehydrogenase
- NAD + Pyruvate + CO-A => ACETYL-COA + CARBON-DIOXIDE + NADH in the plastid. PYRUVDEH-RXN:NIL (EC 1.2.1.-), no gene assigned.
- NAD + CO-A + Pyruvate => ACETYL-COA + NADH + CARBON-DIOXIDE in the mitochondrion. PYRUVDEH-RXN:NIL (EC 1.2.1.-), no gene assigned.

superpathwayofglycolysis
- NAD + Pyruvate + CO-A => ACETYL-COA + CARBON-DIOXIDE + NADH in the plastid. PYRUVDEH-RXN:NIL (EC 1.2.1.-), no gene assigned.
- NAD + CO-A + Pyruvate => ACETYL-COA + NADH + CARBON-DIOXIDE in the mitochondrion. PYRUVDEH-RXN:NIL (EC 1.2.1.-), no gene assigned.

pyruvatefermentationtoacetateII
- NAD + Pyruvate + CO-A => ACETYL-COA + CARBON-DIOXIDE + NADH in the plastid. PYRUVDEH-RXN:NIL (EC 1.2.1.-), no gene assigned.
- NAD + CO-A + Pyruvate => ACETYL-COA + NADH + CARBON-DIOXIDE in the mitochondrion. PYRUVDEH-RXN:NIL (EC 1.2.1.-), no gene assigned.

UDP-D-xylosebiosynthesis
- 2 NAD + H2O + UDP_GLUCOSE => 2 NADH + UDP-GLUCURONATE + 3 H+ in the cytoplasm. UGD-RXN:NIL (EC 1.1.1.22), encoded by Glyma.01G057100 or Glyma.08G243000 or Glyma.13G057700 or Glyma.18G265100 or Glyma.14G115200 or Glyma.20G026400 or Glyma.05G022600 or Glyma.02G115400 or Glyma.19G028500 or Glyma.17G077000.
- UDP-GLUCURONATE + H+ => UDP-D-XYLOSE + CARBON-DIOXIDE in the cytoplasm. UDP-GLUCURONATE-DECARBOXYLASE-RXN:NIL (EC 4.1.1.35), encoded by Glyma.10G045800 or Glyma.15G040000 or Glyma.12G180300 or Glyma.03G214700 or Glyma.11G141300 or Glyma.07G246600 or Glyma.U025400 or Glyma.12G064600 or Glyma.10G018400 or Glyma.13G334500 or Glyma.17G027300 or Glyma.12G143400 or Glyma.11G141200 or Glyma.19G211300 or Glyma.12G084100 or Glyma.11G190200 or Glyma.13G320500 or Glyma.12G064700 or Glyma.02G018000 or Glyma.11G184400 or Glyma.12G087900 or Glyma.13G133800.

CDP-diacylglycerolbiosynthesisI
- NADH + H+ + DIHYDROXY-ACETONE-PHOSPHATE => GLYCEROL-3P + NAD in the cytoplasm. GLYC3PDEHYDROGBIOSYN-RXN:Glycerol-3-phosphate dehydrogenase (NAD(P)+) (EC 1.1.1.94), no gene assigned.
- GLYCEROL-3P + Fatty-acid-ACP => ACP + ACYL-SN-GLYCEROL-3P in the plastid. RXN-1381:NIL (EC 2.3.1.15), encoded by Glyma.03G078600 or Glyma.09G207900 or Glyma.03G221100 or Glyma.10G119900 or Glyma.07G146800 or Glyma.14G167300 or Glyma.01G014200 or Glyma.U025100 or Glyma.18G197800 or Glyma.18G107100 or Glyma.14G167400 or Glyma.01G113200 or Glyma.19G218100 or Glyma.09G119200 or Glyma.06G255600 or Glyma.14G067200 or Glyma.13G085700 or Glyma.20G070400 or Glyma.10G011000 or Glyma.05G131100 or Glyma.07G231200 or Glyma.14G028300 or Glyma.07G069700 or Glyma.02G010600 or Glyma.08G085800 or Glyma.03G008300 or Glyma.08G309200 or Glyma.03G221300 or Glyma.02G286500 or Glyma.02G249300.

PCbiosynthesis
- 0.79 CTP + 0.34 H+ + PHOSPHORYL-CHOLINE + 0.21 CTP <=> CDP-CHOLINE + 0.55 PPi + 0.45 PPI in the mitochondrion. 2.7.7.15-RXN_m, encoded by Glyma.09G051200 or Glyma.02G309900 or Glyma.14G002900 or Glyma.15G157500 or Glyma.13G004900.

glycogenbiosynthesisII(fromUDP-D-Glucose)
- 0.5 aUTP + 0.85 H+ + 0.5 UTP + GLC-1-P <=> 0.65 PPi + 0.35 aPPI + UDP_GLUCOSE in the cytoplasm. GLUC1PURIDYLTRANS-RXN:UTP--glucose-1-phosphate uridylyltransferase (EC 2.7.7.9), encoded by Glyma.12G133100 or Glyma.18G044400 or Glyma.18G025500 or Glyma.11G231700 or Glyma.04G245100 or Glyma.02G241100 or Glyma.19G104700 or Glyma.06G118100 or Glyma.04G245100 or Glyma.13G152500 or Glyma.09G113700 or Glyma.06G001900 or Glyma.U041600 or Glyma.10G114200 or Glyma.14G210700.

UDP-galactosebiosynthesis(salvagepathwayfromgalactoseusingUDP-glucose)
- 0.5 aUTP + 0.85 H+ + 0.5 UTP + GLC-1-P <=> 0.65 PPi + 0.35 aPPI + UDP_GLUCOSE in the cytoplasm. GLUC1PURIDYLTRANS-RXN:UTP--glucose-1-phosphate uridylyltransferase (EC 2.7.7.9), encoded by Glyma.12G133100 or Glyma.18G044400 or Glyma.18G025500 or Glyma.11G231700 or Glyma.04G245100 or Glyma.02G241100 or Glyma.19G104700 or Glyma.06G118100 or Glyma.04G245100 or Glyma.13G152500 or Glyma.09G113700 or Glyma.06G001900 or Glyma.U041600 or Glyma.10G114200 or Glyma.14G210700.

PEbiosynthesis
- 0.21 CTP + 2.3 H+ + 0.96 PHOSPHORYL-ETHANOLAMINE + 0.04 PHOSPHORYL-ETHANOLAMINE + 0.79 CTP => 0.55 PPi + CDP-ETHANOLAMINE + 0.45 PPI in the mitochondrion. 2.7.7.14-RXN, encoded by Glyma.09G270100 or Glyma.08G028200 or Glyma.18G220000 or Glyma.05G221700.

mevalonatedegradation
- 3-HYDROXY-3-METHYL-GLUTARYL-COA => 3-KETOBUTYRATE + ACETYL-COA in the mitochondrion. HYDROXYMETHYLGLUTARYL-COA-LYASE-RXN:Hydroxymethylglutaryl-CoA lyase (EC 4.1.3.4), encoded by Glyma.07G235400 or Glyma.14G036600 or Glyma.20G043000 or Glyma.19G128600 or Glyma.02G277900.

glutathioneredoxreactionsII
- 0.09 OXIDIZED-GLUTATHIONE + 0.91 OXIDIZED-GLUTATHIONE + NADPH + 1.09 H+ => NADP + 2 GSH in the mitochondrion. GLUTATHIONE-REDUCT-NADPH-RXN:Glutathione reductase (NADPH) (EC 1.8.1.7), encoded by Glyma.10G032100 or Glyma.05G163500 or Glyma.02G142000 or Glyma.07G250600 or Glyma.02G074200 or Glyma.16G155700 or Glyma.02G141800.
- 0.09 OXIDIZED-GLUTATHIONE + 0.91 OXIDIZED-GLUTATHIONE + 1.09 H+ + NADPH => 2 GSH + NADP in the plastid. GLUTATHIONE-REDUCT-NADPH-RXN:Glutathione reductase (NADPH) (EC 1.8.1.7), encoded by Glyma.10G032100 or Glyma.05G163500 or Glyma.02G142000 or Glyma.07G250600 or Glyma.02G074200 or Glyma.16G155700 or Glyma.02G141800.

sorbitolbiosynthesisI
- GLC-6-P <=> FRUCTOSE-6P in the cytoplasm. PGLUCISOM-RXN:Glucose-6-phosphate isomerase (EC 5.3.1.9), encoded by Glyma.06G094300 or Glyma.19G017200 or Glyma.06G093100 or Glyma.14G180500 or Glyma.06G094300 or Glyma.04G092400 or Glyma.06G032500 or Glyma.14G180500 or Glyma.04G092400 or Glyma.06G093100 or Glyma.02G212600 or Glyma.02G212600 or Glyma.04G032600.
- GLC-6-P <=> FRUCTOSE-6P in the plastid. PGLUCISOM-RXN:Glucose-6-phosphate isomerase (EC 5.3.1.9), encoded by Glyma.06G094300 or Glyma.19G017200 or Glyma.06G093100 or Glyma.14G180500 or Glyma.06G094300 or Glyma.04G092400 or Glyma.06G032500 or Glyma.14G180500 or Glyma.04G092400 or Glyma.06G093100 or Glyma.02G212600 or Glyma.02G212600 or Glyma.04G032600.

tetrahydrofolatebiosynthesisII
- H+ + Dihydrofolate + NADPH => NADP + Tetrahydrofolate in the mitochondrion. DIHYDROFOLATEREDUCT-RXN:Dihydrofolate reductase (EC 1.5.1.3), encoded by Glyma.19G121600 or Glyma.02G211600 or Glyma.12G041000 or Glyma.11G115200 or Glyma.04G010800 or Glyma.06G010600 or Glyma.03G004300.

triacylglycerolbiosynthesis
- GLYCEROL-3P + Fatty-acid-ACP => ACP + ACYL-SN-GLYCEROL-3P in the plastid. RXN-1381:NIL (EC 2.3.1.15), encoded by Glyma.03G078600 or Glyma.09G207900 or Glyma.03G221100 or Glyma.10G119900 or Glyma.07G146800 or Glyma.14G167300 or Glyma.01G014200 or Glyma.U025100 or Glyma.18G197800 or Glyma.18G107100 or Glyma.14G167400 or Glyma.01G113200 or Glyma.19G218100 or Glyma.09G119200 or Glyma.06G255600 or Glyma.14G067200 or Glyma.13G085700 or Glyma.20G070400 or Glyma.10G011000 or Glyma.05G131100 or Glyma.07G231200 or Glyma.14G028300 or Glyma.07G069700 or Glyma.02G010600 or Glyma.08G085800 or Glyma.03G008300 or Glyma.08G309200 or Glyma.03G221300 or Glyma.02G286500 or Glyma.02G249300.
- H2O + L-PHOSPHATIDATE => Pi + 1,2-Diacyl-sn-glycerol in the plastid. PHOSPHATIDATE-PHOSPHATASE-RXN:Phosphatidate phosphatase (EC 3.1.3.4), encoded by Glyma.18G058400 or Glyma.20G121300 or Glyma.18G293800 or Glyma.19G175600 or Glyma.10G046400 or Glyma.03G207000 or Glyma.09G115800 or Glyma.08G262600 or Glyma.10G050300 or Glyma.04G038200 or Glyma.05G056700 or Glyma.19G204500 or Glyma.20G121200 or Glyma.17G139100 or Glyma.01G171800 or Glyma.11G165300 or Glyma.13G137800 or Glyma.20G085600 or Glyma.13G134500 or Glyma.03G174900 or Glyma.10G270000 or Glyma.10G270100 or Glyma.02G089100 or Glyma.11G071400 or Glyma.17G242900 or Glyma.06G039200.

glycinebiosynthesisIV
- L-Threonine => Glycine + Acetaldehyde in the cytoplasm. THREONINE-ALDOLASE-RXN:Threonine aldolase (EC 4.1.2.5), encoded by Glyma.10G166000 or Glyma.03G250800 or Glyma.20G223200.

threoninebiosynthesisfromhomoserine
- 0.1 aATP + 0.9 ATP + HOMO-SER => 0.2 aADP + 0.8 ADP + 0.9 H+ + O-PHOSPHO-L-HOMOSERINE in the plastid. HOMOSERKIN-RXN:Homoserine kinase (EC 2.7.1.39), encoded by Glyma.14G001000 or Glyma.02G311600.
- O-PHOSPHO-L-HOMOSERINE + H2O => Pi + L-Threonine in the plastid. THRESYN-RXN:Threonine synthase (EC 4.2.3.1), encoded by Glyma.17G052000 or Glyma.13G347100 or Glyma.15G027000.

sucrosedegradationI
- FRU + 0.65 ATP + 0.35 aATP => 0.5 ADP + 0.5 aADP + 0.85 H+ + FRUCTOSE-6P in the cytoplasm. FRUCTOKINASE-RXN:Fructokinase (EC 2.7.1.4), encoded by Glyma.05G110500 or Glyma.09G266300 or Glyma.02G245800 or Glyma.02G120300 or Glyma.15G029800 or Glyma.01G062100 or Glyma.18G224400 or Glyma.10G176900 or Glyma.10G240800 or Glyma.03G074800 or Glyma.14G215900 or Glyma.17G156200 or Glyma.13G344500 or Glyma.20G213300 or Glyma.12G051800 or Glyma.10G034000 or Glyma.01G109700 or Glyma.13G120200 or Glyma.20G153900 or Glyma.11G127200 or Glyma.16G200600 or Glyma.09G148900.

glutamatedependentacidresistance
- H+ + L-Glutamate => CARBON-DIOXIDE + 4-AMINO-BUTYRATE in the cytoplasm. GLUTDECARBOX-RXN:Glutamate decarboxylase (EC 4.1.1.15), encoded by Glyma.08G091400 or Glyma.09G168900 or Glyma.05G136100 or Glyma.14G211100 or Glyma.16G218500 or Glyma.11G213000 or Glyma.18G043600 or Glyma.02G241400 or Glyma.08G091300 or Glyma.08G091500.

citrullinedegradation
- CARBON-DIOXIDE + NH3 + 0.9 ATP + 0.1 aATP <=> 0.2 aADP + 1.9 H+ + 0.8 ADP + CARBAMOYL-P in the plastid. CARBAMATE-KINASE-RXN:Carbamate kinase (EC 2.7.2.2), no gene assigned.
- CARBAMOYL-P + L-ORNITHINE <=> H+ + Pi + L-CITRULLINE in the plastid. ORNCARBAMTRANSFER-RXN:Ornithine carbamoyltransferase (EC 2.1.3.3), encoded by Glyma.08G206400 or Glyma.04G030500 or Glyma.06G030600.

asparaginebiosynthesisII
- NH3 + L-ASPARTATE + 0.65 ATP + 0.35 aATP => L-Asparagine + 0.65 PPi + AMP + 0.35 aPPI + H+ in the cytoplasm. ASNSYNA-RXN:Aspartate--ammonia ligase (EC 6.3.1.1), encoded by Glyma.14G195000 or Glyma.11G240200 or Glyma.11G170300 or Glyma.18G061100 or Glyma.11G171400 or Glyma.18G017200 or Glyma.09G131000 or Glyma.02G228100 or Glyma.20G025400.

glutamatebiosynthesisV
- 2 Reduced_ferredoxins + 2 H+ + 2-KETOGLUTARATE + L-Glutamine => 2 L-Glutamate + 2 Oxidized_ferredoxins in the plastid. GLUTAMATE-SYNTHASE-FERREDOXIN-RXN:Glutamate synthase (ferredoxin) (EC 1.4.7.1), encoded by Glyma.19G130800 or Glyma.03G128300.

prolinebiosynthesis
- NADPH + 0.91 L-GLUTAMATE-5-P + 0.09 aL-GLUTAMATE-5-P_c + 2.21 H+ => L-GLUTAMATE-GAMMA-SEMIALDEHYDE_c + 0.3 aPi + 0.7 Pi + NADP in the cytoplasm. GLUTSEMIALDEHYDROG-RXN (EC 1.2.1.41), encoded by Glyma.14G110800 or Glyma.01G099800 or Glyma.18G188000 or Glyma.02G251100 or Glyma.07G137300 or Glyma.18G034300 or Glyma.14G065600 or Glyma.03G069400.

thioredoxinpathway
- Oxidized thioredoxin + H+ + NADPH => Reduced thioredoxin + NADP in the plastid. THIOREDOXIN-REDUCT-NADPH-RXN:Thioredoxin reductase (NADPH) (EC 1.8.1.9), encoded by Glyma.07G250600 or Glyma.19G096600 or Glyma.09G087000 or Glyma.03G210200 or Glyma.15G194800 or Glyma.01G170900 or Glyma.10G041900 or Glyma.01G119900 or Glyma.09G062300 or Glyma.10G020900 or Glyma.10G021000 or Glyma.15G078600 or Glyma.15G096700 or Glyma.03G210400 or Glyma.03G210100 or Glyma.05G142700 or Glyma.18G240400 or Glyma.10G021100 or Glyma.15G096600 or Glyma.13G128900 or Glyma.06G287000 or Glyma.02G153000 or Glyma.16G113100 or Glyma.13G216200 or Glyma.06G269000 or Glyma.02G096300 or Glyma.07G250500 or Glyma.19G207600 or Glyma.16G052800 or Glyma.19G207700 or Glyma.01G156600 or Glyma.13G216300 or Glyma.15G168700 or Glyma.02G153100 or Glyma.03G210500 or Glyma.16G072400 or Glyma.10G021200 or Glyma.10G113100 or Glyma.17G023900 or Glyma.10G021300 or Glyma.11G088200 or Glyma.11G072200 or Glyma.12G119200 or Glyma.18G285200 or Glyma.09G252200 or Glyma.02G185300 or Glyma.13G234500 or Glyma.19G207300 or Glyma.19G207400 or Glyma.02G153200.

xylanbiosynthesis
- UDP-D-XYLOSE => XYLAN + 0.5 UDP + 0.5 H+ + 0.5 aUDP in the cytoplasm. RXN-9104:NIL (EC 2.4.2.24), encoded by Glyma.07G019600 or Glyma.05G096600 or Glyma.17G168400 or Glyma.01G189200 or Glyma.04G082100 or Glyma.02G286100 or Glyma.01G014000 or Glyma.03G178300 or Glyma.04G089300 or Glyma.11G053000 or Glyma.19G179100 or Glyma.13G137600 or Glyma.06G091200 or Glyma.01G232500 or Glyma.10G050100 or Glyma.U001300 or Glyma.06G083800 or Glyma.12G017600 or Glyma.14G029200 or Glyma.09G119000 or Glyma.16G095800 or Glyma.19G214100 or Glyma.03G217500 or Glyma.09G208200 or Glyma.11G010400.

trehalosedegradationII(trehalase)
- beta-D-Glucose + 0.65 ATP + 0.35 aATP => 0.5 ADP + 0.5 aADP + GLC-6-P + 0.85 H+ in the cytoplasm. GLUCOKIN-RXN:Glucokinase (EC 2.7.1.2), encoded by Glyma.05G110500 or Glyma.17G156200.
- 0.9 ATP + beta-D-Glucose + 0.1 aATP => 0.2 aADP + 0.9 H+ + 0.8 ADP + GLC-6-P in the plastid. GLUCOKIN-RXN:Glucokinase (EC 2.7.1.2), encoded by Glyma.05G110500 or Glyma.17G156200.

glycolysisIII
- beta-D-Glucose + 0.65 ATP + 0.35 aATP => 0.5 ADP + 0.5 aADP + GLC-6-P + 0.85 H+ in the cytoplasm. GLUCOKIN-RXN:Glucokinase (EC 2.7.1.2), encoded by Glyma.05G110500 or Glyma.17G156200.
- 0.9 ATP + beta-D-Glucose + 0.1 aATP => 0.2 aADP + 0.9 H+ + 0.8 ADP + GLC-6-P in the plastid. GLUCOKIN-RXN:Glucokinase (EC 2.7.1.2), encoded by Glyma.05G110500 or Glyma.17G156200.

trehalosedegradationV
- beta-D-Glucose + 0.65 ATP + 0.35 aATP => 0.5 ADP + 0.5 aADP + GLC-6-P + 0.85 H+ in the cytoplasm. GLUCOKIN-RXN:Glucokinase (EC 2.7.1.2), encoded by Glyma.05G110500 or Glyma.17G156200.
- 0.9 ATP + beta-D-Glucose + 0.1 aATP => 0.2 aADP + 0.9 H+ + 0.8 ADP + GLC-6-P in the plastid. GLUCOKIN-RXN:Glucokinase (EC 2.7.1.2), encoded by Glyma.05G110500 or Glyma.17G156200.

PRPPbiosynthesisI
- RIBOSE_5P + 0.9 ATP + 0.1 aATP => AMP + 0.9 H+ + 0.2 aPRPP + 0.8 PRPP in the plastid. PRPPSYN-RXN:NIL (EC 2.7.6.1), encoded by Glyma.07G122000 or Glyma.03G100800 or Glyma.01G026800 or Glyma.08G309300 or Glyma.02G038000 or Glyma.17G153200 or Glyma.18G107000 or Glyma.05G070500.

phosphatidylcholinebiosynthesisI
- CDP-CHOLINE [mitochondrion] + 1,2-Diacyl-sn-glycerol [endoplasmic reticulum] => H+ [mitochondrion] + PHOSPHATIDYL-CHOLINE [endoplasmic reticulum] + CMP [mitochondrion]. RXN-5781:Diacylglycerol cholinephosphotransferase (EC 2.7.8.2), encoded by Glyma.12G081900 or Glyma.02G128300.

cholinebiosynthesisIII
- CDP-CHOLINE [mitochondrion] + 1,2-Diacyl-sn-glycerol [endoplasmic reticulum] => H+ [mitochondrion] + PHOSPHATIDYL-CHOLINE [endoplasmic reticulum] + CMP [mitochondrion]. RXN-5781:Diacylglycerol cholinephosphotransferase (EC 2.7.8.2), encoded by Glyma.12G081900 or Glyma.02G128300.

leucinedegradationIII
- L-Leucine + 2-KETOGLUTARATE <=> L-Glutamate + 2K-4CH3-PENTANOATE in the mitochondrion. BRANCHED-CHAINAMINOTRANSFERLEU-RXN:Branched-chain amino acid aminotransferase (EC 2.6.1.42), encoded by Glyma.07G186000 or Glyma.04G049200 or Glyma.08G063000 or Glyma.07G168700 or Glyma.01G196300 or Glyma.06G050100 or Glyma.08G063300 or Glyma.08G063200 or Glyma.07G186100 or Glyma.10G156700 or Glyma.11G045300 or Glyma.03G240100.
- L-Leucine + 2-KETOGLUTARATE <=> L-Glutamate + 2K-4CH3-PENTANOATE in the plastid. BRANCHED-CHAINAMINOTRANSFERLEU-RXN:Branched-chain amino acid aminotransferase (EC 2.6.1.42), encoded by Glyma.07G186000 or Glyma.04G049200 or Glyma.08G063000 or Glyma.07G168700 or Glyma.01G196300 or Glyma.06G050100 or Glyma.08G063300 or Glyma.08G063200 or Glyma.07G186100 or Glyma.10G156700 or Glyma.11G045300 or Glyma.03G240100.

phenylalaninebiosynthesisI
- Chorismate => Prephenate in the plastid. CHORISMATEMUT-RXN:Chorismate mutase (EC 5.4.99.5), encoded by Glyma.19G027100 or Glyma.04G061100 or Glyma.01G054500 or Glyma.06G061700 or Glyma.02G113000 or Glyma.17G222700 or Glyma.08G241000 or Glyma.02G113100 or Glyma.13G059400 or Glyma.14G102700.

glutamatebiosynthesisIV
- L-Glutamine + H+ + 2-KETOGLUTARATE + NADH => 2 L-Glutamate + NAD in the plastid. GLUTAMATE-SYNTHASE-NADH-RXN:NIL (EC 1.4.1.14), encoded by Glyma.19G065600 or Glyma.18G066600 or Glyma.06G127400 or Glyma.04G236900 or Glyma.08G269200 or Glyma.14G162300.

valinedegradationII
- 2-KETOGLUTARATE + L-Valine <=> L-Glutamate + 2-KETO-ISOVALERATE in the mitochondrion. BRANCHED-CHAINAMINOTRANSFERVAL-RXN:Branched-chain amino acid aminotransferase (EC 2.6.1.42), encoded by Glyma.10G156700 or Glyma.03G240100.
- L-Valine + 2-KETOGLUTARATE <=> L-Glutamate + 2-KETO-ISOVALERATE in the plastid. BRANCHED-CHAINAMINOTRANSFERVAL-RXN:Branched-chain amino acid aminotransferase (EC 2.6.1.42), encoded by Glyma.10G156700 or Glyma.03G240100.

tyrosinedegradationIII
- L-Glutamate + 0.82 P-HYDROXY-PHENYLPYRUVATE + 0.18 P-HYDROXY-PHENYLPYRUVATE <=> L-Tyrosine + 2-KETOGLUTARATE in the plastid. TYROSINE-AMINOTRANSFERASE-RXN:Aromatic amino acid transferase (EC 2.6.1.57), no gene assigned.

chlorophyllless thanigreater thanaless than/igreater thanbiosynthesisI
- CHLOROPHYLLIDE-A + 0.2 aPHYTYL-PYROPHOSPHATE_p + 0.8 PHYTYL-PYROPHOSPHATE <=> 0.65 H+ + 0.55 PPi + 0.45 bPPI + CHLOROPHYLL-A in the plastid. RXN1F-66:NIL (EC 2.5.1.62), encoded by Glyma.07G152300 or Glyma.16G098300 or Glyma.18G203400 or Glyma.16G098000.

sulfiteoxidationIV
- 0.17 aSO3 + 0.83 Sulfite + OXYGEN-MOLECULE + H2O => 0.17 H+ + Sulfate + HYDROGEN-PEROXIDE in the mitochondrion. SULFITE-OXIDASE-RXN:Sulfite oxidase (EC 1.8.3.1), encoded by Glyma.19G071800 or Glyma.05G078300.

Fe(III)-reductionandFe(II)transport
- NADH + 2 FeIII => NAD + H+ + 2 FeII in the cytoplasm. FERRIC-CHELATE-REDUCTASE-RXN:Ferric-chelate reductase (EC 1.16.1.7), encoded by Glyma.10G231600 or Glyma.15G124700 or Glyma.05G041200 or Glyma.09G018600 or Glyma.10G231700 or Glyma.17G085100 or Glyma.16G033800 or Glyma.07G067700 or Glyma.18G235900.

acetateconversiontoacetyl-CoA
- Acetate + 0.9 ATP + 0.1 aATP + CO-A => ACETYL-COA + AMP + 0.55 PPi + 0.55 H+ + 0.45 bPPI in the plastid. ACETATE--COA-LIGASE-RXN:acetate--CoA ligase (EC 6.2.1.1), encoded by Glyma.08G113600 or Glyma.07G242100 or Glyma.15G207200 or Glyma.07G242200 or Glyma.04G144600 or Glyma.16G044600 or Glyma.05G157600 or Glyma.08G115400 or Glyma.19G107300 or Glyma.05G155800 or Glyma.17G031800 or Glyma.06G208400 or Glyma.15G135700 or Glyma.09G029900.
- Acetate + 0.65 ATP + 0.35 aATP + CO-A => 0.35 aPPI + 0.65 PPi + AMP + ACETYL-COA in the peroxisome. ACETATE--COA-LIGASE-RXN:acetate--CoA ligase (EC 6.2.1.1), encoded by Glyma.08G113600 or Glyma.07G242100 or Glyma.15G207200 or Glyma.07G242200 or Glyma.04G144600 or Glyma.16G044600 or Glyma.05G157600 or Glyma.08G115400 or Glyma.19G107300 or Glyma.05G155800 or Glyma.17G031800 or Glyma.06G208400 or Glyma.15G135700 or Glyma.09G029900.

phosphatidylethanolaminebiosynthesisII
- 1,2-Diacyl-sn-glycerol [endoplasmic reticulum] + CDP-ETHANOLAMINE [mitochondrion] => L-1-PHOSPHATIDYL-ETHANOLAMINE [endoplasmic reticulum] + 3 H+ [cytoplasm] + CMP [mitochondrion]. ETHANOLAMINEPHOSPHOTRANSFERASE-RXN:Ethanolaminephosphotransferase (EC 2.7.8.1), encoded by Glyma.02G128300 or Glyma.12G081900.
- ETHANOL-AMINE + 0.65 ATP + 0.35 aATP => 0.13 PHOSPHORYL-ETHANOLAMINE + 0.5 ADP + 0.87 PHOSPHORYL-ETHANOLAMINE + 0.5 aADP + 0.72 H+ in the cytoplasm. ETHANOLAMINE-KINASE-RXN:Ethanolamine kinase (EC 2.7.1.82), encoded by Glyma.04G148300 or Glyma.01G112000 or Glyma.10G221200 or Glyma.20G170300 or Glyma.13G189900 or Glyma.14G073400 or Glyma.06G309300 or Glyma.04G132000 or Glyma.02G078500 or Glyma.06G216800.

acetyl-CoAbiosynthesis(fromcitrate)
- 0.35 aATP + Citrate + 0.45 H+ + 0.65 ATP + CO-A => 0.3 aPi + 0.7 Pi + ACETYL-COA + 0.5 ADP + 0.5 aADP + OXALACETIC_ACID in the cytoplasm. ATP-CITRATE-PRO-S--LYASE-RXN:ATP-citrate (pro-S-)-lyase (EC 2.3.3.8), encoded by Glyma.17G033600 or Glyma.15G140300 or Glyma.01G028900 or Glyma.02G036300 or Glyma.03G228900 or Glyma.07G239700 or Glyma.08G159900 or Glyma.15G140200 or Glyma.15G267000 or Glyma.09G035600 or Glyma.19G226100.

homocysteineandcysteineinterconversion
- L-CYSTATHIONINE + H2O => NH3 + 2-OXOBUTANOATE + L-Cysteine in the plastid. RXN-15130:Cystathionine γ-lyase (EC 4.4.1.1), no gene assigned.
- L-CYSTATHIONINE + H2O => HOMO-CYS + NH3 + Pyruvate in the plastid. CYSTATHIONINE-BETA-LYASE-RXN:Cystathionine β-lyase (EC 4.4.1.8), encoded by Glyma.19G132000 or Glyma.02G299900 or Glyma.03G129700.

4-hydroxyphenylpyruvatebiosynthesis
- 2-KETOGLUTARATE + L-Tyrosine <=> 0.53 P-HYDROXY-PHENYLPYRUVATE + L-Glutamate + 0.47 P-HYDROXY-PHENYLPYRUVATE + 0.53 H+ in the cytoplasm. TYROSINE-AMINOTRANSFERASE-RXN:Tyrosine aminotransferase (EC 2.6.1.5), no gene assigned.

lipid-independentphytatebiosynthesis
- GLC-6-P => 1-L-MYO-INOSITOL-1-P in the cytoplasm. MYO-INOSITOL-1-PHOSPHATE-SYNTHASE-RXN:myo-inositol-1-phosphate synthase (EC 5.5.1.4), encoded by Glyma.05G180600 or Glyma.11G238800 or Glyma.18G018600 or Glyma.08G138200.

Triacylglycerolbiosynthesis
- Long-Chain-Acyl-CoAs + 1,2-Diacyl-sn-glycerol => 4 H+ + CO-A + Triacylglycerols in the plastid. DIACYLGLYCEROL-O-ACYLTRANSFERASE-RXN:diacylglycerol acyltransferase (EC 2.3.1.20), encoded by Glyma.11G088800 or Glyma.18G258100 or Glyma.09G196400 or Glyma.09G195400 or Glyma.13G046600 or Glyma.11G190400 or Glyma.12G084000 or Glyma.12G114400 or Glyma.17G053300 or Glyma.16G115800 or Glyma.16G115700 or Glyma.01G156000 or Glyma.17G041600 or Glyma.06G291300 or Glyma.16G005800 or Glyma.18G257900 or Glyma.06G291700 or Glyma.09G239600 or Glyma.07G036400 or Glyma.13G106100 or Glyma.15G171700 or Glyma.07G000300 or Glyma.09G065300 or Glyma.13G118300 or Glyma.19G046000 or Glyma.17G051300 or Glyma.06G291200 or Glyma.16G051300 or Glyma.12G114900 or Glyma.13G295900 or Glyma.13G108100.

Lysophosphatidylcholinebiosynthesis
- Long-Chain-Acyl-CoAs [plastid] + 2-Lysophosphatidylcholines [endoplasmic reticulum] <=> CO-A [plastid] + 4 H+ [plastid] + PHOSPHATIDYL-CHOLINE [endoplasmic reticulum]. 2.3.1.23-RXN:Lysophosphatidylcholine acyltransferase, encoded by Glyma.09G195000 or Glyma.16G110900 or Glyma.19G166800 or Glyma.03G235600 or Glyma.19G233400 or Glyma.05G049500 or Glyma.17G131500.
- PHOSPHATIDYL-CHOLINE [endoplasmic reticulum] + H2O [cytoplasm] => Fatty-Acids [cytoplasm] + 2-Lysophosphatidylcholines [endoplasmic reticulum] + H+ [cytoplasm]. PHOSPHOLIPASE-A2-RXN:Phospholipase (EC 3.1.1.4), encoded by Glyma.03G154200 or Glyma.15G128300 or Glyma.17G244000 or Glyma.10G026800 or Glyma.17G243900 or Glyma.07G115500 or Glyma.11G056900 or Glyma.14G081300 or Glyma.20G041000 or Glyma.19G156700 or Glyma.02G196800 or Glyma.07G115400 or Glyma.02G147100 or Glyma.07G129900 or Glyma.01G002400 or Glyma.06G037900 or Glyma.07G232000 or Glyma.10G211300 or Glyma.01G004000 or Glyma.20G179600 or Glyma.04G037300 or Glyma.09G022000 or Glyma.08G028800 or Glyma.07G127900.

monogalactosyldiacylglycerolbiosynthesis
- UDP_GLUCOSE <=> CPD-14553 in the cytoplasm. UDPGLUCEPIM-RXN:UDP-glucose 4-epimerase (EC 5.1.3.2), encoded by Glyma.18G211700 or Glyma.08G011800 or Glyma.01G225800 or Glyma.12G162600 or Glyma.18G145700 or Glyma.07G237700 or Glyma.11G017100 or Glyma.05G217100 or Glyma.17G035800 or Glyma.05G204700 or Glyma.08G023100 or Glyma.07G271200.
- 1,2-Diacyl-sn-glycerol [plastid] + CPD-14553 [cytoplasm] => 0.5 UDP [cytoplasm] + 0.5 H+ [cytoplasm] + D-Galactosyl-12-diacyl-glycerols [plastid] + 0.5 aUDP [cytoplasm]. 2.4.1.46-RXN:UDP-galactose:DAG galactosyltransferase, encoded by Glyma.17G108700 or Glyma.17G221900 or Glyma.13G162600 or Glyma.14G104100.

digalactosyldiacylglycerolbiosynthesis
- CPD-14553 [cytoplasm] + D-Galactosyl-12-diacyl-glycerols [plastid] => Galactosyl-galactosyl-diacyl-glycerols [plastid] + 0.5 aUDP [cytoplasm] + 0.5 H+ [cytoplasm] + 0.5 UDP [cytoplasm]. RXN-1225:digalactosyldiacylglycerol synthase (EC 2.4.1.241), encoded by Glyma.18G228900 or Glyma.01G106400 or Glyma.07G172900 or Glyma.14G124100 or Glyma.19G200000 or Glyma.03G202100 or Glyma.09G263300.

Lysophosphatidylglycerolbiosynthesis
- 0.97 L-1-PHOSPHATIDYL-GLYCEROL-P [plastid] + 0.03 L-1-PHOSPHATIDYL-GLYCEROL-P [plastid] + H2O [cytoplasm] => Fatty-Acids [cytoplasm] + Lysophosphatidylglycerols [endoplasmic reticulum] + H+ [cytoplasm]. Lysophosphatidylglycerol biosynthesis (EC 3.1.1.4), no gene assigned.

Phosphatidylinositolbiosynthesis
- CDPDIACYLGLYCEROL [plastid] + MYO-INOSITOL [cytoplasm] => L-1-phosphatidyl-inositols [endoplasmic reticulum] + CMP [plastid] + H+ [cytoplasm]. 2.7.8.11-RXN:phosphatidylinositol synthase, encoded by Glyma.11G017900 or Glyma.12G033500 or Glyma.01G225200 or Glyma.05G216600 or Glyma.11G091200.